# Terpenoid backbone biosynthesis - Shewanella sp. W3-18-1
KEGG pathway shw00900
Organism: Shewanella sp. W3-18-1 (Prokaryotes > Bacteria > other Gammaproteobacteria > Shewanella)
Genes are placed on KEGG's reference pathway by orthology. The organism may not use every step.
Class: Metabolism > Metabolism of terpenoids and polyketides

Terpenoids, also known as isoprenoids, are a large class of natural products consisting of isoprene (C5) units. There are two biosynthetic pathways, the mevalonate pathway and the non-mevalonate pathway or the MEP/DOXP pathway, for the terpenoid building blocks: isopentenyl diphosphate (IPP) and dimethylallyl diphosphate (DMAPP). The action of prenyltransferases then generates higher-order building blocks: geranyl diphosphate (GPP), farsenyl diphosphate (FPP), and geranylgeranyl diphosphate (GGPP), which are the precursors of monoterpenoids (C10), sesquiterpenoids (C15), and diterpenoids (C20), respectively. Condensation of these building blocks gives rise to the precursors of sterols (C30) and carotenoids (C40). The MEP/DOXP pathway is absent in higher animals and fungi, but in green plants the MEP/DOXP and mevalonate pathways co-exist in separate cellular compartments. The MEP/DOXP pathway, operating in the plastids, is responsible for the formation of essential oil monoterpenes and linalyl acetate, some sesquiterpenes, diterpenes, and carotenoids and phytol. The mevalonate pathway, operating in the cytosol, gives rise to triterpenes, sterols, and most sesquiterpenes.

C5 isoprenoid biosynthesis, non-mevalonate pathway (module M00096, partly present)
1. D-Glyceraldehyde 3-phosphate + Pyruvate <=> 1-Deoxy-D-xylulose 5-phosphate. Pyruvate + D-Glyceraldehyde 3-phosphate <=> 1-Deoxy-D-xylulose 5-phosphate + CO2 (R05636, EC 2.2.1.7). Catalysed by 1-deoxy-D-xylulose-5-phosphate synthase: Sputw3181_2831.
2. 1-Deoxy-D-xylulose 5-phosphate => 2-C-Methyl-D-erythritol 4-phosphate. 2-C-Methyl-D-erythritol 4-phosphate + NADP+ <=> 1-Deoxy-D-xylulose 5-phosphate + NADPH + H+ (R05688, EC 1.1.1.267). Catalysed by 1-deoxy-D-xylulose-5-phosphate reductoisomerase: Sputw3181_2749.
3. 2-C-Methyl-D-erythritol 4-phosphate => 4-(Cytidine 5'-diphospho)-2-C-methyl-D-erythritol. 2-C-Methyl-D-erythritol 4-phosphate + CTP <=> 4-(Cytidine 5'-diphospho)-2-C-methyl-D-erythritol + Diphosphate (R05633, EC 2.7.7.60). Catalysed by 2-C-methyl-D-erythritol 4-phosphate cytidylyltransferase: Sputw3181_1257.
4. 4-(Cytidine 5'-diphospho)-2-C-methyl-D-erythritol => 2-Phospho-4-(cytidine 5'-diphospho)-2-C-methyl-D-erythritol. 4-(Cytidine 5'-diphospho)-2-C-methyl-D-erythritol + ATP <=> 2-Phospho-4-(cytidine 5'-diphospho)-2-C-methyl-D-erythritol + ADP (R05634, EC 2.7.1.148). Catalysed by 4-diphosphocytidyl-2-C-methyl-D-erythritol kinase: Sputw3181_3377.
5. 2-Phospho-4-(cytidine 5'-diphospho)-2-C-methyl-D-erythritol => 2-C-Methyl-D-erythritol 2,4-cyclodiphosphate. 2-Phospho-4-(cytidine 5'-diphospho)-2-C-methyl-D-erythritol <=> 2-C-Methyl-D-erythritol 2,4-cyclodiphosphate + CMP (R05637, EC 4.6.1.12). Catalysed by 2-C-methyl-D-erythritol 2,4-cyclodiphosphate synthase: Sputw3181_1258.
6. 2-C-Methyl-D-erythritol 2,4-cyclodiphosphate => 1-Hydroxy-2-methyl-2-butenyl 4-diphosphate. 2-C-Methyl-D-erythritol 2,4-cyclodiphosphate + 2 Reduced ferredoxin <=> 1-Hydroxy-2-methyl-2-butenyl 4-diphosphate + H2O + 2 Oxidized ferredoxin (R08689, EC 1.17.7.1). Catalysed by (E)-4-hydroxy-3-methylbut-2-enyl-diphosphate synthase: Sputw3181_1355. Alternatively: 1-Hydroxy-2-methyl-2-butenyl 4-diphosphate + H2O + Oxidized flavodoxin <=> 2-C-Methyl-D-erythritol 2,4-cyclodiphosphate + Reduced flavodoxin (R10859, EC 1.17.7.3). Catalysed by (E)-4-hydroxy-3-methylbut-2-enyl-diphosphate synthase: Sputw3181_1355.
7. 1-Hydroxy-2-methyl-2-butenyl 4-diphosphate => Isopentenyl diphosphate. 1-Hydroxy-2-methyl-2-butenyl 4-diphosphate + 2 Reduced ferredoxin + 2 H+ <=> Isopentenyl diphosphate + 2 Oxidized ferredoxin + H2O (R05884, EC 1.17.7.4). Catalysed by 4-hydroxy-3-methylbut-2-en-1-yl diphosphate reductase: Sputw3181_3103.
8. Isopentenyl diphosphate <=> Dimethylallyl diphosphate. Reaction R01123. No gene is listed for this step.

C10-C20 isoprenoid biosynthesis, bacteria (module M00364, partly present)
1. Dimethylallyl diphosphate + Isopentenyl diphosphate => Geranyl diphosphate. Dimethylallyl diphosphate + Isopentenyl diphosphate <=> Diphosphate + Geranyl diphosphate (R01658, EC 2.5.1.1). Catalysed by farnesyl diphosphate synthase: Sputw3181_2830.
2. Geranyl diphosphate + Isopentenyl diphosphate => trans,trans-Farnesyl diphosphate. Geranyl diphosphate + Isopentenyl diphosphate <=> Diphosphate + trans,trans-Farnesyl diphosphate (R02003, EC 2.5.1.10). Catalysed by farnesyl diphosphate synthase: Sputw3181_2830.
3. trans,trans-Farnesyl diphosphate + Isopentenyl diphosphate => Geranylgeranyl diphosphate. Reaction R02061. No gene is listed for this step.

Further reactions
Acetyl-CoA <=> Acetoacetyl-CoA. 2 Acetyl-CoA <=> CoA + Acetoacetyl-CoA (R00238, EC 2.3.1.9). Catalysed by acetyl-CoA C-acetyltransferase: Sputw3181_2704.
trans-Anhydromevalonate 5-phosphate => Isopentenyl phosphate. trans-Anhydromevalonate 5-phosphate <=> Isopentenyl phosphate + CO2 (R12895, EC 4.1.1.126). Catalysed by flavin prenyltransferase: Sputw3181_3345.
1-Hydroxy-2-methyl-2-butenyl 4-diphosphate => Dimethylallyl diphosphate. Dimethylallyl diphosphate + 2 Oxidized ferredoxin + H2O <=> 1-Hydroxy-2-methyl-2-butenyl 4-diphosphate + 2 Reduced ferredoxin + 2 H+ (R08210, EC 1.17.7.4). Catalysed by 4-hydroxy-3-methylbut-2-en-1-yl diphosphate reductase: Sputw3181_3103.
trans,trans-Farnesyl diphosphate => di-trans,poly-cis-Undecaprenyl diphosphate. trans,trans-Farnesyl diphosphate + 8 Isopentenyl diphosphate <=> di-trans,poly-cis-Undecaprenyl diphosphate + 8 Diphosphate (R06447, EC 2.5.1.31). Catalysed by undecaprenyl diphosphate synthase: Sputw3181_2751.
trans,trans-Farnesyl diphosphate => all-trans-Octaprenyl diphosphate. trans,trans-Farnesyl diphosphate + 5 Isopentenyl diphosphate <=> all-trans-Octaprenyl diphosphate + 5 Diphosphate (R09248, EC 2.5.1.90). Catalysed by octaprenyl-diphosphate synthase: Sputw3181_3189.

Compounds on the reference map, across all species
Pyruvate; Acetyl-CoA; D-Glyceraldehyde 3-phosphate; Isopentenyl diphosphate; Dimethylallyl diphosphate; Acetoacetyl-CoA; Geranyl diphosphate; Geranylgeranyl diphosphate; (S)-3-Hydroxy-3-methylglutaryl-CoA; (R)-Mevalonate; trans,trans-Farnesyl diphosphate; (R)-5-Phosphomevalonate; (2E,6E)-Farnesol; (R)-5-Diphosphomevalonate; all-trans-Hexaprenyl diphosphate; cis-1,4-Polyisoprene; 2-trans,6-trans-Farnesal; all-trans-Nonaprenyl diphosphate; all-trans-Octaprenyl diphosphate; all-trans-Heptaprenyl diphosphate; Protein C-terminal S-farnesyl-L-cysteine; di-trans,poly-cis-Undecaprenyl diphosphate; Protein C-terminal S-farnesyl-L-cysteine methyl ester; Phytyl diphosphate; ditrans,polycis-Polyprenyl diphosphate; Polyprenol; 2-C-Methyl-D-erythritol 4-phosphate; 4-(Cytidine 5'-diphospho)-2-C-methyl-D-erythritol; 2-Phospho-4-(cytidine 5'-diphospho)-2-C-methyl-D-erythritol; 1-Deoxy-D-xylulose 5-phosphate; 2-C-Methyl-D-erythritol 2,4-cyclodiphosphate; 1-Hydroxy-2-methyl-2-butenyl 4-diphosphate; Isoprene; 2-cis,6-trans-Farnesyl diphosphate; all-trans-Decaprenyl diphosphate; trans,octacis-Decaprenyl diphosphate; Farnesylcysteine; 2-cis,6-cis-Farnesyl diphosphate; tritrans,heptacis-Undecaprenyl diphosphate; trans,polycis-Polyprenyl diphosphate; S-Farnesyl protein; trans,trans-Farnesyl phosphate; Isopentenyl phosphate; (R)-Mevalonate 3-phosphate; (R)-Mevalonate 3,5-bisphosphate; trans-Anhydromevalonate 5-phosphate

Related pathways
Glycolysis / Gluconeogenesis; Ubiquinone and other terpenoid-quinone biosynthesis; Cysteine and methionine metabolism
